One subsystem of Achromobacter xylosoxidans GCA_001815885.1 (cristalzucsd/Achromobacter_xylosoxidans), a genome-scale metabolic model of Achromobacter xylosoxidans: 250 reactions and 201 genes (part 2 of 2).
The model file names no subsystems; reactions are grouped by the subsystem or pathway that their identifiers have in BiGG, VMH, KEGG or MetaCyc, so a group may be only a fragment of its pathway.

- L-Valine [periplasm] + H+ [periplasm] -> H+ [cytoplasm] + L-Valine [cytoplasm]. L-valine reversible transport via proton symport (periplasm), no gene assigned.
- (S)-Propane-1,2-diol [periplasm] <-> (S)-Propane-1,2-diol [cytoplasm]. (S)-Propane-1,2-diol facilitated transport (periplasm), no gene assigned.
- Fumarate [periplasm] + 3 H+ [periplasm] -> 3 H+ [cytoplasm] + Fumarate [cytoplasm]. Fumarate transport via proton symport (3 H) (periplasm), no gene assigned.
- 2-tetradec-7-enoyl-sn-glycerol 3-phosphate [periplasm] -> 2-tetradec-7-enoyl-sn-glycerol 3-phosphate [cytoplasm]. 2-Acyl-sn-glycero-3-phosphatidate (n-C14:1) transporter via facilitated diffusion (periplasm), encoded by G_OFS48971__46__1.
- 2-octadecanoyl-sn-glycerol 3-phosphate [periplasm] -> 2-octadecanoyl-sn-glycerol 3-phosphate [cytoplasm]. 2-Acyl-sn-glycero-3-phosphatidate (n-C18:0) transporter via facilitated diffusion (periplasm), encoded by G_OFS48971__46__1.
- 2-hexadecanoyl-sn-glycerol 3-phosphate [periplasm] -> 2-hexadecanoyl-sn-glycerol 3-phosphate [cytoplasm]. 2-Acyl-sn-glycero-3-phosphatidate (n-C16:0) transporter via facilitated diffusion (periplasm), encoded by G_OFS48971__46__1.
- 2-tetradecanoyl-sn-glycerol 3-phosphate [periplasm] -> 2-tetradecanoyl-sn-glycerol 3-phosphate [cytoplasm]. 2-Acyl-sn-glycero-3-phosphatidate (n-C14:0) transporter via facilitated diffusion (periplasm), encoded by G_OFS48971__46__1.
- 2-Acyl-sn-glycero-3-phosphoethanolamine (n-C18:1) [periplasm] -> 2-Acyl-sn-glycero-3-phosphoethanolamine (n-C18:1) [cytoplasm]. 2-Acyl-sn-glycero-3-phosphoethanolamine (n-C18:1) transporter via facilitated diffusion (periplasm), encoded by G_OFS48971__46__1.
- 2-Acyl-sn-glycero-3-phosphoglycerol (n-C12:0) [periplasm] -> 2-Acyl-sn-glycero-3-phosphoglycerol (n-C12:0) [cytoplasm]. 2-Acyl-sn-glycero-3-phosphoglycerol (n-C12:0) transporter via facilitated diffusion (periplasm), encoded by G_OFS48971__46__1.
- 2-octadec-11-enoyl-sn-glycerol 3-phosphate [periplasm] -> 2-octadec-11-enoyl-sn-glycerol 3-phosphate [cytoplasm]. 2-Acyl-sn-glycero-3-phosphatidate (n-C18:1) transporter via facilitated diffusion (periplasm), encoded by G_OFS48971__46__1.
- 2-hexadec-9-enoyl-sn-glycerol 3-phosphate [periplasm] -> 2-hexadec-9-enoyl-sn-glycerol 3-phosphate [cytoplasm]. 2-Acyl-sn-glycero-3-phosphatidate (n-C16:1) transporter via facilitated diffusion (periplasm), encoded by G_OFS48971__46__1.
- 2-Acyl-sn-glycero-3-phosphoethanolamine (n-C16:1) [periplasm] -> 2-Acyl-sn-glycero-3-phosphoethanolamine (n-C16:1) [cytoplasm]. 2-Acyl-sn-glycero-3-phosphoethanolamine (n-C16:1) transporter via facilitated diffusion (periplasm), encoded by G_OFS48971__46__1.
- 2-Acyl-sn-glycero-3-phosphoethanolamine (n-C14:1) [periplasm] -> 2-Acyl-sn-glycero-3-phosphoethanolamine (n-C14:1) [cytoplasm]. 2-Acyl-sn-glycero-3-phosphoethanolamine (n-C14:1) transporter via facilitated diffusion (periplasm), encoded by G_OFS48971__46__1.
- 2-Acyl-sn-glycero-3-phosphoethanolamine (n-C18:0) [periplasm] -> 2-Acyl-sn-glycero-3-phosphoethanolamine (n-C18:0) [cytoplasm]. 2-Acyl-sn-glycero-3-phosphoethanolamine (n-C18:0) transporter via facilitated diffusion (periplasm), encoded by G_OFS48971__46__1.
- 2-Acyl-sn-glycero-3-phosphoethanolamine (n-C16:0) [periplasm] -> 2-Acyl-sn-glycero-3-phosphoethanolamine (n-C16:0) [cytoplasm]. 2-Acyl-sn-glycero-3-phosphoethanolamine (n-C16:0) transporter via facilitated diffusion (periplasm), encoded by G_OFS48971__46__1.
- 2-Acyl-sn-glycero-3-phosphoethanolamine (n-C14:0) [periplasm] -> 2-Acyl-sn-glycero-3-phosphoethanolamine (n-C14:0) [cytoplasm]. 2-Acyl-sn-glycero-3-phosphoethanolamine (n-C14:0) transporter via facilitated diffusion (periplasm), encoded by G_OFS48971__46__1.
- 2-Acyl-sn-glycero-3-phosphoglycerol (n-C16:0) [periplasm] -> 2-Acyl-sn-glycero-3-phosphoglycerol (n-C16:0) [cytoplasm]. 2-Acyl-sn-glycero-3-phosphoglycerol (n-C16:0) transporter via facilitated diffusion (periplasm), encoded by G_OFS48971__46__1.
- 2-Acyl-sn-glycero-3-phosphoglycerol (n-C14:0) [periplasm] -> 2-Acyl-sn-glycero-3-phosphoglycerol (n-C14:0) [cytoplasm]. 2-Acyl-sn-glycero-3-phosphoglycerol (n-C14:0) transporter via facilitated diffusion (periplasm), encoded by G_OFS48971__46__1.
- 2-Acyl-sn-glycero-3-phosphoglycerol (n-C18:1) [periplasm] -> 2-Acyl-sn-glycero-3-phosphoglycerol (n-C18:1) [cytoplasm]. 2-Acyl-sn-glycero-3-phosphoglycerol (n-C18:1) transporter via facilitated diffusion (periplasm), encoded by G_OFS48971__46__1.
- 2-Acyl-sn-glycero-3-phosphoglycerol (n-C16:1) [periplasm] -> 2-Acyl-sn-glycero-3-phosphoglycerol (n-C16:1) [cytoplasm]. 2-Acyl-sn-glycero-3-phosphoglycerol (n-C16:1) transporter via facilitated diffusion (periplasm), encoded by G_OFS48971__46__1.
- 2-Acyl-sn-glycero-3-phosphoglycerol (n-C14:1) [periplasm] -> 2-Acyl-sn-glycero-3-phosphoglycerol (n-C14:1) [cytoplasm]. 2-Acyl-sn-glycero-3-phosphoglycerol (n-C14:1) transporter via facilitated diffusion (periplasm), encoded by G_OFS48971__46__1.
- 2-Acyl-sn-glycero-3-phosphoglycerol (n-C18:0) [periplasm] -> 2-Acyl-sn-glycero-3-phosphoglycerol (n-C18:0) [cytoplasm]. 2-Acyl-sn-glycero-3-phosphoglycerol (n-C18:0) transporter via facilitated diffusion (periplasm), encoded by G_OFS48971__46__1.
- 2-dodecanoyl-sn-glycerol 3-phosphate [periplasm] -> 2-dodecanoyl-sn-glycerol 3-phosphate [cytoplasm]. 2-Acyl-sn-glycero-3-phosphatidate (n-C12:0) transporter via facilitated diffusion (periplasm), encoded by G_OFS48971__46__1.
- 2-Acyl-sn-glycero-3-phosphoethanolamine (n-C12:0) [periplasm] -> 2-Acyl-sn-glycero-3-phosphoethanolamine (n-C12:0) [cytoplasm]. 2-Acyl-sn-glycero-3-phosphoethanolamine (n-C12:0) transporter via facilitated diffusion (periplasm), encoded by G_OFS48971__46__1.
- H+ [periplasm] + Manganese [periplasm] -> H+ [cytoplasm] + Manganese [cytoplasm]. Manganese (Mn+2) transport in via proton symport (periplasm), encoded by G_OFS47595__46__1.
- H+ [periplasm] + Inosine [periplasm] -> H+ [cytoplasm] + Inosine [cytoplasm]. Inosine transport in via proton symport (periplasm), encoded by G_OFS28470__46__1 and G_OFS34569__46__1.
- H+ [periplasm] + Xanthosine [periplasm] <-> H+ [cytoplasm] + Xanthosine [cytoplasm]. Xanthosine transport via proton symport (periplasm), encoded by G_OFS28469__46__1.
- H+ [periplasm] + L-Galactonate [periplasm] -> H+ [cytoplasm] + L-Galactonate [cytoplasm]. L-galactonate transport via proton symport (periplasm), encoded by G_OFS49160__46__1.
- H+ [periplasm] + D-Galactonate [periplasm] -> H+ [cytoplasm] + D-Galactonate [cytoplasm]. D-galactonate transport via proton symport (periplasm), encoded by G_OFS49160__46__1.
- H+ [periplasm] + D-Glucarate [periplasm] <-> H+ [cytoplasm] + D-Glucarate [cytoplasm]. D-glucarate transport via proton symport, reversible (periplasm), encoded by G_OFS49160__46__1.
- H+ [periplasm] + (R)-Glycerate [periplasm] <-> H+ [cytoplasm] + (R)-Glycerate [cytoplasm]. D-glycerate transport via proton symport, reversible (periplasm), encoded by G_OFS49160__46__1 or G_OFS49160__46__1.
- H+ [periplasm] + D-Galactarate [periplasm] <-> H+ [cytoplasm] + D-Galactarate [cytoplasm]. D-galactarte transport via proton symport, reversible (periplasm), encoded by G_OFS49160__46__1.
- H+ [periplasm] + L-Xylulose [periplasm] -> H+ [cytoplasm] + L-Xylulose [cytoplasm]. L-xylulose transport in via proton symport (periplasm), encoded by G_OFS38403__46__1 and G_OFS39237__46__1 and G_OFS39236__46__1.
- Fused thiol:disulfide interchange protein (reduced) [cytoplasm] + Protein disulfide isomerase II (oxidized) [periplasm] -> Fused thiol:disulfide interchange protein (oxidized) [cytoplasm] + Protein disulfide isomerase II (reduced) [periplasm]. Thiol:disulfide reductase (DsbC), encoded by G_OFS41280__46__1.
- Phosphoenolpyruvate [cytoplasm] + L-Ascorbate [periplasm] -> L-ascorbate-6-phosphate [cytoplasm] + Pyruvate [cytoplasm]. L-ascorbate transport via PEP:Pyr PTS (periplasm), encoded by G_OFS53048__46__1.
- Phosphoenolpyruvate [cytoplasm] + D-Fructose [periplasm] -> D-Fructose 1-phosphate [cytoplasm] + Pyruvate [cytoplasm]. D-fructose transport via PEP:Pyr PTS (periplasm), encoded by G_OFS53048__46__1 and G_OFS53047__46__1.
- Phosphoenolpyruvate [cytoplasm] + 2(alpha-D-Mannosyl)-D-glycerate [periplasm] -> 2(alpha-D-Mannosyl-6-phosphate)-D-glycerate [cytoplasm] + Pyruvate [cytoplasm]. 2-O-alpha-mannosyl-D-glycerate transport via PEP:Pyr PTS (periplasm), encoded by G_OFS47819__46__1 and G_OFS53048__46__1.
- Phosphoenolpyruvate [cytoplasm] + D-Mannitol [periplasm] -> D-Mannitol 1-phosphate [cytoplasm] + Pyruvate [cytoplasm]. Mannitol transport via PEP:Pyr PTS (periplasm), encoded by G_OFS53048__46__1.
- Phosphoenolpyruvate [cytoplasm] + D-Glucose [periplasm] -> D-Glucose 6-phosphate [cytoplasm] + Pyruvate [cytoplasm]. D-glucose transport via PEP:Pyr PTS (periplasm), encoded by G_OFS53048__46__1.
- Phosphoenolpyruvate [cytoplasm] + N-Acetylmuramate [periplasm] -> N-acetylmuramate 6-phosphate [cytoplasm] + Pyruvate [cytoplasm]. N-acetylmuramate transport via PEP:Pyr PTS (periplasm), encoded by G_OFS53048__46__1.
- D-Mannose [periplasm] + Phosphoenolpyruvate [cytoplasm] -> D-Mannose 6-phosphate [cytoplasm] + Pyruvate [cytoplasm]. D-mannose transport via PEP:Pyr PTS (periplasm), encoded by G_OFS53048__46__1.
- Maltose [periplasm] + Phosphoenolpyruvate [cytoplasm] -> Maltose 6'-phosphate [cytoplasm] + Pyruvate [cytoplasm]. Maltose transport via PEP:Pyr PTS (periplasm), encoded by G_OFS53048__46__1.
- Phosphoenolpyruvate [cytoplasm] + D-Fructose [periplasm] -> D-Fructose 6-phosphate [cytoplasm] + Pyruvate [cytoplasm]. Fructose transport via PEP:Pyr PTS (f6p generating) (periplasm), encoded by G_OFS53048__46__1.
- Phosphoenolpyruvate [cytoplasm] + D-Glucosamine [periplasm] -> D-Glucosamine 6-phosphate [cytoplasm] + Pyruvate [cytoplasm]. D-glucosamine transport via PEP:Pyr PTS (periplasm), encoded by G_OFS53048__46__1.
- Phosphoenolpyruvate [cytoplasm] + 2 Deoxy D glucose [periplasm] -> 2 Deoxy D glucose 6 phosphate [cytoplasm] + Pyruvate [cytoplasm]. 2-Deoxy-D-glucose transport via PEP:Pyr PTS (periplasm), encoded by G_OFS53048__46__1.
- Phosphoenolpyruvate [cytoplasm] + Arbutin [periplasm] -> Arbutin 6-phosphate [cytoplasm] + Pyruvate [cytoplasm]. Arbutin transport via PEP:Pyr PTS (periplasm), encoded by G_OFS53048__46__1.
- 1,4-alpha-D-glucan [periplasm] + ATP [cytoplasm] + H2O [cytoplasm] -> H+ [cytoplasm] + ADP [cytoplasm] + Phosphate [cytoplasm] + 1,4-alpha-D-glucan [cytoplasm]. 1,4-alpha-D-glucan transport via ABC system (periplasm), encoded by G_OFS64321__46__1 and G_OFS64323__46__1.
- ATP [cytoplasm] + H2O [cytoplasm] + Glycerol 3-phosphate [periplasm] -> H+ [cytoplasm] + Glycerol 3-phosphate [cytoplasm] + ADP [cytoplasm] + Phosphate [cytoplasm]. Sn-Glycerol 3-phosphate transport via ABC system (periplasm) (EC 3.6.3.20), encoded by G_OFS64324__46__1 and G_OFS64321__46__1 and G_OFS64322__46__1 and G_OFS64323__46__1.
- ATP [cytoplasm] + H2O [cytoplasm] + Glycerophosphoglycerol [periplasm] -> Glycerophosphoglycerol [cytoplasm] + H+ [cytoplasm] + ADP [cytoplasm] + Phosphate [cytoplasm]. Sn-glycerol-3-phosphoglycerol transport via ABC system (periplasm), encoded by G_OFS64324__46__1 and G_OFS64321__46__1 and G_OFS64322__46__1 and G_OFS64323__46__1.
- ATP [cytoplasm] + H2O [cytoplasm] + Sn-Glycero-3-phospho-1-inositol [periplasm] -> H+ [cytoplasm] + ADP [cytoplasm] + Phosphate [cytoplasm] + Sn-Glycero-3-phospho-1-inositol [cytoplasm]. Sn-glycerol-3-phosphoethanolamine transport via ABC system (periplasm), encoded by G_OFS64324__46__1 and G_OFS64321__46__1 and G_OFS64322__46__1 and G_OFS64323__46__1.
- ATP [cytoplasm] + H2O [cytoplasm] + Glycerophosphoserine [periplasm] -> Glycerophosphoserine [cytoplasm] + H+ [cytoplasm] + ADP [cytoplasm] + Phosphate [cytoplasm]. Sn-glycerol-3-phosphoserine transport via ABC system (periplasm), encoded by G_OFS64324__46__1 and G_OFS64321__46__1 and G_OFS64322__46__1 and G_OFS64323__46__1.
- ATP [cytoplasm] + Glycerol 2-phosphate [periplasm] + H2O [cytoplasm] -> H+ [cytoplasm] + ADP [cytoplasm] + Phosphate [cytoplasm] + Glycerol 2-phosphate [cytoplasm]. Sn-Glycerol 2-phosphate transport via ABC system (periplasm), encoded by G_OFS64324__46__1 and G_OFS64321__46__1 and G_OFS64322__46__1 and G_OFS64323__46__1.
- Poly-?-1,6-N-acetyl-D-glucosamine [cytoplasm] -> Poly-?-1,6-N-acetyl-D-glucosamine [periplasm]. Transport of poly-?-1,6-N-acetyl-D-glucosamine (poly-?-1,6-N-acetyl-D-glucosamine synthase), encoded by G_OFS51922__46__1.
- ATP [cytoplasm] + Sulfoacetate [periplasm] + H2O [cytoplasm] -> H+ [cytoplasm] + Sulfoacetate [cytoplasm] + ADP [cytoplasm] + Phosphate [cytoplasm]. Sulfoacetate transport via ABC system (periplasm), encoded by G_OFS69039__46__1 or G_OFS47188__46__1.
- ATP [cytoplasm] + H2O [cytoplasm] + Methanesulfonate [periplasm] -> H+ [cytoplasm] + ADP [cytoplasm] + Phosphate [cytoplasm] + Methanesulfonate [cytoplasm]. Methanesulfonate transport via ABC system (periplasm), encoded by G_OFS47188__46__1 or G_OFS69039__46__1.
- H+ [periplasm] + Shikimate [periplasm] -> H+ [cytoplasm] + Shikimate [cytoplasm]. Shikimate transport in via proton symport (periplasm), encoded by G_OFS36016__46__1.
- ATP [cytoplasm] + Aerobactin [periplasm] + H2O [cytoplasm] -> H+ [cytoplasm] + ADP [cytoplasm] + Phosphate [cytoplasm] + Aerobactin [cytoplasm]. Aerobactin transport via ABC system (periplasm), encoded by G_OFS59719__46__1 or G_OFS36540__46__1.
- ATP [cytoplasm] + H2O [cytoplasm] + Coprogen [periplasm] -> H+ [cytoplasm] + ADP [cytoplasm] + Phosphate [cytoplasm] + Coprogen [cytoplasm]. Coprogen transport via ABC system (periplasm), encoded by G_OFS59719__46__1 and G_OFS36540__46__1.
- ATP [cytoplasm] + D-Xylose [periplasm] + H2O [cytoplasm] -> H+ [cytoplasm] + ADP [cytoplasm] + Phosphate [cytoplasm] + D-Xylose [cytoplasm]. D-xylose transport via ABC system (periplasm), encoded by G_OFS37789__46__1 and G_OFS37788__46__1 and G_OFS37787__46__1.
- D-Allose [periplasm] + ATP [cytoplasm] + H2O [cytoplasm] -> H+ [cytoplasm] + D-Allose [cytoplasm] + ADP [cytoplasm] + Phosphate [cytoplasm]. D-allose transport via ABC system (periplasm), encoded by G_OFS37788__46__1.
- ATP [cytoplasm] + Adenosylcobalamin [periplasm] + H2O [cytoplasm] -> Adenosylcobalamin [cytoplasm] + H+ [cytoplasm] + ADP [cytoplasm] + Phosphate [cytoplasm]. Adenosylcobalamin transport via ABC system (periplasm), encoded by G_OFS59719__46__1 and G_OFS49510__46__1.
- ATP [cytoplasm] + D-Ribose [periplasm] + H2O [cytoplasm] -> H+ [cytoplasm] + D-Ribose [cytoplasm] + ADP [cytoplasm] + Phosphate [cytoplasm]. D-ribose transport via ABC system (periplasm) (EC 3.6.3.17), encoded by G_OFS37787__46__1 and G_OFS37788__46__1.
- D-Galactose [periplasm] + ATP [cytoplasm] + H2O [cytoplasm] -> H+ [cytoplasm] + ADP [cytoplasm] + Phosphate [cytoplasm] + D-Galactose [cytoplasm]. D-galactose transport via ABC system (periplasm) (EC 3.6.3.17), encoded by G_OFS37787__46__1 and G_OFS37788__46__1.
- Arsenite [cytoplasm] + ATP [cytoplasm] + H2O [cytoplasm] -> H+ [cytoplasm] + ADP [cytoplasm] + Phosphate [cytoplasm] + Arsenite [periplasm]. Arsenite efflux via ATP hydrolysis (periplasm) (EC 3.6.3.16), encoded by G_OFS32101__46__1.
- ATP [cytoplasm] + H2O [cytoplasm] + D-Glucose [periplasm] -> H+ [cytoplasm] + ADP [cytoplasm] + Phosphate [cytoplasm] + D-Glucose [cytoplasm]. D-glucose transport via ABC system (periplasm) (EC 3.6.3.17), encoded by G_OFS37788__46__1 and G_OFS37787__46__1.
- 2 H+ [periplasm] + Orotate [periplasm] -> 2 H+ [cytoplasm] + Orotate [cytoplasm]. Orotate transport via proton symport (2 H) (periplasm), encoded by G_OFS37992__46__1.
- (2R,4S)-2-methyl-2,3,3,4-tetrahydroxytetrahydrofuran [periplasm] + ATP [cytoplasm] + H2O [cytoplasm] -> H+ [cytoplasm] + (2R,4S)-2-methyl-2,3,3,4-tetrahydroxytetrahydrofuran [cytoplasm] + ADP [cytoplasm] + Phosphate [cytoplasm]. Autoinducer-2 ABC transporter, encoded by G_OFS37788__46__1.
- H+ [periplasm] + Cyanate [periplasm] -> H+ [cytoplasm] + Cyanate [cytoplasm]. Cyanate transport via proton symport (periplasm), encoded by G_OFS28868__46__1.
- Phosphoenolpyruvate [cytoplasm] + Cellobiose [extracellular] -> 6-Phospho-beta-D-glucosyl-(1,4)-D-glucose [cytoplasm] + Pyruvate [cytoplasm]. Cellobiose transport via PEPPyr PTS, encoded by G_OFS53048__46__1 and G_OFS38779__46__1.
- N,N'-diacetylchitobiose [periplasm] + Phosphoenolpyruvate [cytoplasm] -> Diacetylchitobiose-6-phosphate [cytoplasm] + Pyruvate [cytoplasm]. Chitobiose transport via PEP:Pyr PTS (periplasm), encoded by G_OFS53048__46__1 and G_OFS38779__46__1.
- H+ [periplasm] + Allantoin [periplasm] <-> H+ [cytoplasm] + Allantoin [cytoplasm]. Allantoin transport in via proton symport (periplasm), encoded by G_OFS49307__46__1.
- Methylphosphonic acid [periplasm] + ATP [cytoplasm] + H2O [cytoplasm] -> H+ [cytoplasm] + Methylphosphonic acid [cytoplasm] + ADP [cytoplasm] + Phosphate [cytoplasm]. Methylpshophonic acid abc transporter, encoded by G_OFS33157__46__1 and G_OFS50333__46__1 and (G_OFS50332__46__1 or G_OFS50332__46__1).
- H+ [periplasm] + 3-(3-hydroxy-phenyl)propionate [periplasm] <-> H+ [cytoplasm] + 3-(3-hydroxy-phenyl)propionate [cytoplasm]. 3-(3-hydroxyphenyl)propionate transport via proton symport, reversible (periplasm), encoded by G_OFS37197__46__1.
- H+ [periplasm] + 3-hydroxycinnamic acid [periplasm] <-> H+ [cytoplasm] + 3-hydroxycinnamic acid [cytoplasm]. 3-hydroxycinnamic acid transport via proton symport, reversible (periplasm), encoded by G_OFS37197__46__1.
- Deoxyinosine [periplasm] + H+ [periplasm] -> H+ [cytoplasm] + Deoxyinosine [cytoplasm]. Deoxyinosine transport in via proton symport (periplasm), encoded by G_OFS49067__46__1.
- Fluoride [cytoplasm] -> Fluoride [periplasm]. F- efflux transport, encoded by G_OFS47481__46__1.
- Sodium [periplasm] + L-Proline [periplasm] -> L-Proline [cytoplasm] + Sodium [cytoplasm]. Na+/Proline-L symporter (periplasm), encoded by G_OFS36664__46__1.
- H+ [cytoplasm] + Indole [cytoplasm] -> H+ [periplasm] + Indole [periplasm]. Indole transport via proton symport, irreversible (periplasm), encoded by G_OFS64717__46__1 and G_OFS64716__46__1 and G_OFS50017__46__1.
- ATP [cytoplasm] + H2O [cytoplasm] + Protoheme [cytoplasm] -> H+ [cytoplasm] + Protoheme [periplasm] + ADP [cytoplasm] + Phosphate [cytoplasm]. Protoheme transport via ABC system (periplasm) (EC 3.6.3.41), encoded by (G_OFS35270__46__1 or G_OFS46044__46__1) and G_OFS46042__46__1 and G_OFS46043__46__1 and G_OFS46044__46__1.
- ATP [cytoplasm] + L-Aspartate [periplasm] + H2O [cytoplasm] -> H+ [cytoplasm] + L-Aspartate [cytoplasm] + ADP [cytoplasm] + Phosphate [cytoplasm]. L-aspartate transport via ABC system (periplasm) (EC 3.6.3.21), encoded by (G_OFS50859__46__1 or G_OFS49750__46__1 or G_OFS35189__46__1) and (G_OFS50861__46__1 or G_OFS31685__46__1 or G_OFS62417__46__1) and (G_OFS50860__46__1 or G_OFS49751__46__1 or G_OFS50269__46__1) and G_OFS50858__46__1.
- ATP [cytoplasm] + H2O [cytoplasm] + L-Glutamate [periplasm] -> H+ [cytoplasm] + ADP [cytoplasm] + Phosphate [cytoplasm] + L-Glutamate [cytoplasm]. L-glutamate transport via ABC system (periplasm) (EC 3.6.3.21), encoded by G_OFS50859__46__1 and G_OFS50861__46__1 and G_OFS50860__46__1 and G_OFS50858__46__1.
- Maltose [periplasm] + ATP [cytoplasm] + H2O [cytoplasm] -> H+ [cytoplasm] + Maltose [cytoplasm] + ADP [cytoplasm] + Phosphate [cytoplasm]. Maltose transport via ABC system (periplasm) (EC 3.6.3.19), encoded by G_OFS49708__46__1 and G_OFS47600__46__1 and G_OFS47599__46__1 and G_OFS43914__46__1 and G_OFS43912__46__1 and G_OFS34260__46__1 and G_OFS61612__46__1 and G_OFS52924__46__1 and G_OFS59548__46__1 and G_OFS47187__46__1 and G_OFS36641__46__1 and G_OFS29433__46__1 and G_OFS37216__46__1 and G_OFS37229__46__1 and G_OFS43356__46__1 and G_OFS43355__46__1.
- ATP [cytoplasm] + H2O [cytoplasm] + Maltohexaose [periplasm] -> H+ [cytoplasm] + ADP [cytoplasm] + Phosphate [cytoplasm] + Maltohexaose [cytoplasm]. Maltohexaose transport via ABC system (periplasm), encoded by G_OFS49708__46__1 and G_OFS47600__46__1 and G_OFS47599__46__1 and G_OFS43914__46__1 and G_OFS43912__46__1 and G_OFS34260__46__1 and G_OFS61612__46__1 and G_OFS52924__46__1 and G_OFS59548__46__1 and G_OFS47187__46__1 and G_OFS36641__46__1 and G_OFS29433__46__1 and G_OFS37216__46__1 and G_OFS37229__46__1 and G_OFS43356__46__1 and G_OFS43355__46__1.
- ATP [cytoplasm] + Maltotriose [periplasm] + H2O [cytoplasm] -> H+ [cytoplasm] + ADP [cytoplasm] + Phosphate [cytoplasm] + Maltotriose [cytoplasm]. Maltotriose transport via ABC system (periplasm) (EC 3.6.3), encoded by G_OFS49708__46__1 and G_OFS47600__46__1 and G_OFS47599__46__1 and G_OFS43914__46__1 and G_OFS43912__46__1 and G_OFS34260__46__1 and G_OFS61612__46__1 and G_OFS52924__46__1 and G_OFS59548__46__1 and G_OFS47187__46__1 and G_OFS36641__46__1 and G_OFS29433__46__1 and G_OFS37216__46__1 and G_OFS37229__46__1 and G_OFS43356__46__1 and G_OFS43355__46__1.
- Maltotetraose [periplasm] + ATP [cytoplasm] + H2O [cytoplasm] -> H+ [cytoplasm] + ADP [cytoplasm] + Phosphate [cytoplasm] + Maltotetraose [cytoplasm]. Maltotetraose transport via ABC system (periplasm) (EC 3.6.3), encoded by G_OFS49708__46__1 and G_OFS47600__46__1 and G_OFS47599__46__1 and G_OFS43914__46__1 and G_OFS43912__46__1 and G_OFS34260__46__1 and G_OFS61612__46__1 and G_OFS52924__46__1 and G_OFS59548__46__1 and G_OFS47187__46__1 and G_OFS36641__46__1 and G_OFS29433__46__1 and G_OFS37216__46__1 and G_OFS37229__46__1 and G_OFS43356__46__1 and G_OFS43355__46__1.
- H+ [periplasm] + D-Xylose [periplasm] -> H+ [cytoplasm] + D-Xylose [cytoplasm]. D-xylose transport in via proton symport (periplasm), encoded by G_OFS49061__46__1.
- D-Alanyl-D-alanine [periplasm] + ATP [cytoplasm] + H2O [cytoplasm] -> H+ [cytoplasm] + ADP [cytoplasm] + Phosphate [cytoplasm] + D-Alanyl-D-alanine [cytoplasm]. D-alanyl-D-alanine (DalaDala) transport via ABC system (periplasm), no gene assigned.
- H+ [periplasm] + D-Alanine [periplasm] -> H+ [cytoplasm] + D-Alanine [cytoplasm]. D-alanine transport in via proton symport (periplasm), no gene assigned.
- ATP [cytoplasm] + L-Threonine [periplasm] + H2O [cytoplasm] -> L-Threonine [cytoplasm] + H+ [cytoplasm] + ADP [cytoplasm] + Phosphate [cytoplasm]. L-threonine transport via ABC system (periplasm), encoded by (G_OFS31111__46__1 or G_OFS27323__46__1 or G_OFS27323__46__1 or G_OFS34745__46__1 or G_OFS47581__46__1 or G_OFS33941__46__1 or G_OFS51872__46__1) and (G_OFS27322__46__1 or G_OFS34744__46__1 or G_OFS47580__46__1 or G_OFS50674__46__1 or G_OFS33940__46__1 or G_OFS51871__46__1) and (G_OFS27321__46__1 or G_OFS47579__46__1 or G_OFS33939__46__1) and (G_OFS27320__46__1 or G_OFS47578__46__1 or G_OFS33938__46__1) and (G_OFS27319__46__1 or G_OFS64317__46__1).
- L-Threonine [cytoplasm] + H+ [periplasm] -> H+ [cytoplasm] + L-Threonine [periplasm]. L-threonine efflux transport via proton antiport (periplasm), encoded by G_OFS30493__46__1.
- Sodium [periplasm] + L-Threonine [periplasm] -> L-Threonine [cytoplasm] + Sodium [cytoplasm]. L-threonine  via sodium symport (periplasm), encoded by G_OFS29527__46__1.
- H+ [periplasm] + L-Threonine [periplasm] -> L-Threonine [cytoplasm] + H+ [cytoplasm]. L-threonine reversible transport via proton symport (periplasm), encoded by G_OFS50967__46__1 or G_OFS55200__46__1.
- ATP [cytoplasm] + H2O [cytoplasm] + L-Arginine [periplasm] -> H+ [cytoplasm] + L-Arginine [cytoplasm] + ADP [cytoplasm] + Phosphate [cytoplasm]. L-arginine transport via ABC system (periplasm) (EC 3.6.3.21), encoded by (G_OFS48813__46__1 and G_OFS48561__46__1 and G_OFS48557__46__1) or (G_OFS47594__46__1 and G_OFS48561__46__1 and G_OFS36539__46__1 and G_OFS48813__46__1 and G_OFS36538__46__1).
- L-Arginine [cytoplasm] + H+ [periplasm] -> H+ [cytoplasm] + L-Arginine [periplasm]. L-arginine transport out via proton antiport (cytoplasm to periplasm), encoded by G_OFS37249__46__1 or G_OFS46007__46__1.
- Agmatine [cytoplasm] + L-Arginine [periplasm] <-> L-Arginine [cytoplasm] + Agmatine [periplasm]. Arginine/agmatine antiport (periplasm), encoded by G_OFS46519__46__1.
- ATP [cytoplasm] + Choline [periplasm] + H2O [cytoplasm] -> H+ [cytoplasm] + Choline [cytoplasm] + ADP [cytoplasm] + Phosphate [cytoplasm]. Choline transport via ABC system (periplasm), encoded by G_OFS50679__46__1 and G_OFS50680__46__1 and G_OFS50681__46__1.
- H+ [periplasm] + Choline [cytoplasm] -> H+ [cytoplasm] + Choline [periplasm]. Choline transport via proton antiport (periplasm), encoded by G_OFS44695__46__1.
- H+ [periplasm] + Choline [periplasm] -> H+ [cytoplasm] + Choline [cytoplasm]. Choline transport via proton symport (periplasm), encoded by G_OFS39214__46__1.
- Formate [cytoplasm] -> Formate [periplasm]. Formate transport via diffusion (cytoplasm to periplasm), no gene assigned.
- H+ [periplasm] + Formate [periplasm] -> H+ [cytoplasm] + Formate [cytoplasm]. Formate transport via proton symport (uptake only, periplasm), encoded by G_OFS47451__46__1.
- ATP [cytoplasm] + H2O [cytoplasm] + L-Leucine [periplasm] -> H+ [cytoplasm] + ADP [cytoplasm] + Phosphate [cytoplasm] + L-Leucine [cytoplasm]. L-leucine transport via ABC system (periplasm), encoded by (G_OFS31111__46__1 or G_OFS27323__46__1 or G_OFS27323__46__1 or G_OFS34745__46__1 or G_OFS47581__46__1 or G_OFS33941__46__1 or G_OFS51872__46__1) and (G_OFS27322__46__1 or G_OFS34744__46__1 or G_OFS47580__46__1 or G_OFS50674__46__1 or G_OFS33940__46__1 or G_OFS51871__46__1) and (G_OFS27321__46__1 or G_OFS47579__46__1 or G_OFS33939__46__1) and (G_OFS27320__46__1 or G_OFS47578__46__1 or G_OFS33938__46__1) and (G_OFS27319__46__1 or G_OFS64317__46__1).
- H+ [periplasm] + L-Leucine [cytoplasm] -> H+ [cytoplasm] + L-Leucine [periplasm]. L-leucine transport out via proton antiport (periplasm), encoded by G_OFS37627__46__1.
- ATP [cytoplasm] + L-Methionine [periplasm] + H2O [cytoplasm] -> H+ [cytoplasm] + ADP [cytoplasm] + L-Methionine [cytoplasm] + Phosphate [cytoplasm]. L-methionine transport via ABC system (periplasm), encoded by ((G_OFS35661__46__1 or G_OFS65702__46__1 or G_OFS56223__46__1 or G_OFS45263__46__1 or G_OFS41674__46__1 or G_OFS30360__46__1 or G_OFS50646__46__1) and (G_OFS65700__46__1 or G_OFS56225__46__1 or G_OFS56225__46__1)) or G_OFS65701__46__1 or G_OFS56224__46__1 or G_OFS61049__46__1.
- H+ [periplasm] + L-Methionine [cytoplasm] -> H+ [cytoplasm] + L-Methionine [periplasm]. L-methionine tranport out via proton antiport (periplasm), encoded by G_OFS37627__46__1.
- Sodium [periplasm] + L-Serine [periplasm] -> L-Serine [cytoplasm] + Sodium [cytoplasm]. L-serine via sodium symport (periplasm), no gene assigned.
- L-Serine [cytoplasm] -> L-Serine [periplasm]. L-serine export via facilitated transport, encoded by G_OFS50856__46__1.
- H+ [periplasm] + L-Serine [periplasm] -> H+ [cytoplasm] + L-Serine [cytoplasm]. L-serine reversible transport via proton symport (periplasm), no gene assigned.
- ATP [cytoplasm] + H2O [cytoplasm] + Glycine betaine [periplasm] -> H+ [cytoplasm] + Glycine betaine [cytoplasm] + ADP [cytoplasm] + Phosphate [cytoplasm]. Glycine betaine transport via ABC system (periplasm), encoded by G_OFS50680__46__1.
- Glycine betaine [cytoplasm] + H+ [periplasm] -> H+ [cytoplasm] + Glycine betaine [periplasm]. Glycine betaine transport via proton antiport (periplasm), encoded by G_OFS50680__46__1.
- H+ [periplasm] + Glycine betaine [periplasm] -> H+ [cytoplasm] + Glycine betaine [cytoplasm]. Glycine betaine transport via proton symport (periplasm), encoded by G_OFS39214__46__1.
- ATP [cytoplasm] + H2O [cytoplasm] + L-Lysine [periplasm] -> H+ [cytoplasm] + ADP [cytoplasm] + Phosphate [cytoplasm] + L-Lysine [cytoplasm]. L-lysine transport via ABC system (periplasm) (EC 3.6.3.21), encoded by G_OFS47594__46__1 and G_OFS48561__46__1 and G_OFS48557__46__1.
- H+ [periplasm] + L-Lysine [cytoplasm] -> H+ [cytoplasm] + L-Lysine [periplasm]. L-lysine transport out via proton antiport (cytoplasm to periplasm), encoded by G_OFS37249__46__1 or G_OFS46007__46__1 or G_OFS48624__46__1 or G_OFS37400__46__1 or G_OFS27889__46__1 or G_OFS29376__46__1 or G_OFS62774__46__1 or G_OFS47842__46__1 or G_OFS37627__46__1 or G_OFS30495__46__1 or G_OFS34924__46__1 or G_OFS34924__46__1.
- H+ [periplasm] + L-Lysine [periplasm] -> H+ [cytoplasm] + L-Lysine [cytoplasm]. L-lysine transport in via proton symport (periplasm), encoded by G_OFS27664__46__1 or G_OFS27994__46__1.
- H+ [periplasm] + Uracil [periplasm] -> H+ [cytoplasm] + Uracil [cytoplasm]. Uracil transport in via proton symport (periplasm), encoded by G_OFS37212__46__1 or G_OFS37212__46__1.
- Uracil [cytoplasm] -> Uracil [periplasm]. Uracil export via facillitated diffusion (periplasm), no gene assigned.
- Reduced glutathione [cytoplasm] + ATP [cytoplasm] + H2O [cytoplasm] -> H+ [cytoplasm] + ADP [cytoplasm] + Phosphate [cytoplasm] + Reduced glutathione [periplasm]. Glutathione export via ABC system (cytoplasm to periplasm), encoded by G_OFS39120__46__1 and (G_OFS47807__46__1 or G_OFS47807__46__1).
- ATP [cytoplasm] + H2O [cytoplasm] + Reduced glutathione [periplasm] -> H+ [cytoplasm] + Reduced glutathione [cytoplasm] + ADP [cytoplasm] + Phosphate [cytoplasm]. Reduced glutathione via ABC system (periplasm), encoded by G_OFS63603__46__1 and G_OFS63602__46__1 and G_OFS27342__46__1 and G_OFS63601__46__1.
- H+ [periplasm] + Glycine [periplasm] -> H+ [cytoplasm] + Glycine [cytoplasm]. Glycine transport in via proton symport (periplasm), encoded by G_OFS39214__46__1.
- Glycine [cytoplasm] <-> Glycine [periplasm]. Glycine transport via facillitated diffusion, encoded by G_OFS31080__46__1.
- H+ [periplasm] + Spermidine [cytoplasm] -> H+ [cytoplasm] + Spermidine [periplasm]. Spermidine transport out via proton antiport (periplasm), encoded by G_OFS44695__46__1.
- ATP [cytoplasm] + Spermidine [periplasm] + H2O [cytoplasm] -> H+ [cytoplasm] + ADP [cytoplasm] + Phosphate [cytoplasm] + Spermidine [cytoplasm]. Spermidine transport via ABC system (periplasm) (EC 3.6.3.31), encoded by (G_OFS28357__46__1 and G_OFS28354__46__1 and G_OFS37945__46__1 and G_OFS28355__46__1) or G_OFS38491__46__1.

Subsystem: Transport, Inner Membrane